Lactobacillus aviarius strain UMNLAv7 (Tjmoutinho/Lactobacillus): Reactions with no subsystem (part 2 of 2)
Organism: Ligilactobacillus aviarius
280 reactions and 173 genes.

136. 4-methyl-trans-hex-2-enoyl-ACP:NAD+ oxidoreductase (A-specific) (rxn05433_c), EC 1.3.1.0
   NADH + H+ + 4-methyl-trans-hex-2-enoyl-ACP -> NAD + 4-methyl-hexanoyl-ACP  (cytosol)
   Genes: 1606__SBML_DOT8SBML_DOT__peg_._693

137. 4-methyl-hexanoyl-ACP:malonyl-[acyl-carrier-protein] C-acyltransferase (decarboxylating) (rxn05363_c), EC 2.3.1.0
   Malonyl-acyl-carrierprotein- + 4-methyl-hexanoyl-ACP -> CO2 + ACP + 6-methyl-3-oxo-octanoyl-ACP  (cytosol)
   Genes: (1606__SBML_DOT8SBML_DOT__peg_._1353 or 1606__SBML_DOT8SBML_DOT__peg_._683) and 1606__SBML_DOT8SBML_DOT__peg_._687

138. 6-methyl-3-oxo-octanoyl-ACP:NADP+ oxidoreductase (rxn05364_c), EC 1.1.1.0
   NADPH + H+ + 6-methyl-3-oxo-octanoyl-ACP -> NADP + 6-methyl-3-hydroxy-octanoyl-ACP  (cytosol)

139. 6-methyl-3-hydroxy-octanoyl-ACP hydro-lyase (rxn05365_c), EC 4.2.1.0
   6-methyl-3-hydroxy-octanoyl-ACP -> H2O + 6-methyl-trans-oct-2-enoyl-ACP  (cytosol)

140. 6-methyl-trans-oct-2-enoyl-ACP:NAD+ oxidoreductase (A-specific) (rxn05434_c), EC 1.3.1.0
   NADH + H+ + 6-methyl-trans-oct-2-enoyl-ACP -> NAD + 6-methyl-octanoyl-ACP  (cytosol)
   Genes: 1606__SBML_DOT8SBML_DOT__peg_._693

141. 6-methyl-octanoyl-ACP:malonyl-[acyl-carrier-protein] C-acyltransferase (decarboxylating) (rxn05367_c), EC 2.3.1.0
   Malonyl-acyl-carrierprotein- + 6-methyl-octanoyl-ACP -> CO2 + ACP + 8-methyl-3-oxo-decanoyl-ACP  (cytosol)
   Genes: (1606__SBML_DOT8SBML_DOT__peg_._1353 or 1606__SBML_DOT8SBML_DOT__peg_._683) and 1606__SBML_DOT8SBML_DOT__peg_._687

142. 8-methyl-3-oxo-decanoyl-ACP:NADP+ oxidoreductase (rxn05368_c), EC 1.1.1.0
   NADPH + H+ + 8-methyl-3-oxo-decanoyl-ACP -> NADP + 8-methyl-3-hydroxy-decanoyl-ACP  (cytosol)

143. 8-methyl-3-hydroxy-decanoyl-ACP hydro-lyase (rxn05369_c), EC 4.2.1.0
   8-methyl-3-hydroxy-decanoyl-ACP -> H2O + 8-methyl-trans-dec-2-enoyl-ACP  (cytosol)

144. 8-methyl-trans-dec-2-enoyl-ACP:NAD+ oxidoreductase (A-specific) (rxn05435_c), EC 1.3.1.0
   NADH + H+ + 8-methyl-trans-dec-2-enoyl-ACP -> NAD + 8-methyl-decanoyl-ACP  (cytosol)
   Genes: 1606__SBML_DOT8SBML_DOT__peg_._693

145. 8-methyl-decanoyl-ACP:malonyl-[acyl-carrier-protein] C-acyltransferase (decarboxylating) (rxn05371_c), EC 2.3.1.0
   Malonyl-acyl-carrierprotein- + 8-methyl-decanoyl-ACP -> CO2 + ACP + 10-methyl-3-oxo-dodecanoyl-ACP  (cytosol)
   Genes: (1606__SBML_DOT8SBML_DOT__peg_._1353 or 1606__SBML_DOT8SBML_DOT__peg_._683) and 1606__SBML_DOT8SBML_DOT__peg_._687

146. 10-methyl-3-oxo-dodecanoyl-ACP:NADP+ oxidoreductase (rxn05372_c), EC 1.1.1.0
   NADPH + H+ + 10-methyl-3-oxo-dodecanoyl-ACP -> NADP + 10-methyl-3-hydroxy-dodecanoyl-ACP  (cytosol)

147. 10-methyl-3-hydroxy-dodecanoyl-ACP hydro-lyase (rxn05373_c), EC 4.2.1.0
   10-methyl-3-hydroxy-dodecanoyl-ACP -> H2O + 10-methyl-trans-dodec-2-enoyl-ACP  (cytosol)

148. 10-methyl-trans-dodec-2-enoyl-ACP:NAD+ oxidoreductase (A-specific) (rxn05436_c), EC 1.3.1.0
   NADH + H+ + 10-methyl-trans-dodec-2-enoyl-ACP -> NAD + 10-methyl-dodecanoyl-ACP  (cytosol)
   Genes: 1606__SBML_DOT8SBML_DOT__peg_._693

149. 10-methyl-dodecanoyl-ACP:malonyl-[acyl-carrier-protein] C-acyltransferase (decarboxylating) (rxn05375_c), EC 2.3.1.0
   Malonyl-acyl-carrierprotein- + 10-methyl-dodecanoyl-ACP -> CO2 + ACP + 12-methyl-3-oxo-tetra-decanoyl-ACP  (cytosol)
   Genes: (1606__SBML_DOT8SBML_DOT__peg_._1353 or 1606__SBML_DOT8SBML_DOT__peg_._683) and 1606__SBML_DOT8SBML_DOT__peg_._687

150. 12-methyl-3-oxo-tetra-decanoyl-ACP:NADP+ oxidoreductase (rxn05376_c), EC 1.1.1.0
   NADPH + H+ + 12-methyl-3-oxo-tetra-decanoyl-ACP -> NADP + 12-methyl-3-hydroxy-tetra-decanoyl-ACP  (cytosol)

151. 12-methyl-3-hydroxy-tetra-decanoyl-ACP hydro-lyase (rxn05377_c), EC 4.2.1.0
   12-methyl-3-hydroxy-tetra-decanoyl-ACP -> H2O + 12-methyl-trans-tetra-dec-2-enoyl-ACP  (cytosol)

152. 12-methyl-trans-tetra-dec-2-enoyl-ACP:NAD+ oxidoreductase (A-specific) (rxn05437_c), EC 1.3.1.0
   NADH + H+ + 12-methyl-trans-tetra-dec-2-enoyl-ACP -> NAD + 12-methyl-tetra-decanoyl-ACP  (cytosol)
   Genes: 1606__SBML_DOT8SBML_DOT__peg_._693

153. 12-methyl-tetra-decanoyl-ACP:malonyl-[acyl-carrier-protein] C-acyltransferase (decarboxylating) (rxn05379_c), EC 2.3.1.0
   Malonyl-acyl-carrierprotein- + 12-methyl-tetra-decanoyl-ACP -> CO2 + ACP + 14-methyl-3-oxo-hexa-decanoyl-ACP  (cytosol)
   Genes: (1606__SBML_DOT8SBML_DOT__peg_._1353 or 1606__SBML_DOT8SBML_DOT__peg_._683) and 1606__SBML_DOT8SBML_DOT__peg_._687

154. 14-methyl-3-oxo-hexa-decanoyl-ACP:NADP+ oxidoreductase (rxn05380_c), EC 1.1.1.0
   NADPH + H+ + 14-methyl-3-oxo-hexa-decanoyl-ACP -> NADP + 14-methyl-3-hydroxy-hexa-decanoyl-ACP  (cytosol)

155. 14-methyl-3-hydroxy-hexa-decanoyl-ACP hydro-lyase (rxn05381_c), EC 4.2.1.0
   14-methyl-3-hydroxy-hexa-decanoyl-ACP -> H2O + 14-methyl-trans-hexa-dec-2-enoyl-ACP  (cytosol)

156. 14-methyl-trans-hexa-dec-2-enoyl-ACP:NAD+ oxidoreductase (A-specific) (rxn05438_c), EC 1.3.1.0
   NADH + H+ + 14-methyl-trans-hexa-dec-2-enoyl-ACP -> NAD + 14-methyl-hexa-decanoyl-ACP  (cytosol)
   Genes: 1606__SBML_DOT8SBML_DOT__peg_._693

157. DNA replication (rxn13783_c)
   -> DNA replication  (cytosol)
   Genes: 1606__SBML_DOT8SBML_DOT__peg_._1153 and 1606__SBML_DOT8SBML_DOT__peg_._1160 and 1606__SBML_DOT8SBML_DOT__peg_._1371 and 1606__SBML_DOT8SBML_DOT__peg_._138 and 1606__SBML_DOT8SBML_DOT__peg_._1385 and 1606__SBML_DOT8SBML_DOT__peg_._1394 and 1606__SBML_DOT8SBML_DOT__peg_._1395 and 1606__SBML_DOT8SBML_DOT__peg_._188 and 1606__SBML_DOT8SBML_DOT__peg_._202 and 1606__SBML_DOT8SBML_DOT__peg_._251 and 1606__SBML_DOT8SBML_DOT__peg_._3 and 1606__SBML_DOT8SBML_DOT__peg_._523 and 1606__SBML_DOT8SBML_DOT__peg_._763 and 1606__SBML_DOT8SBML_DOT__peg_._830 and 1606__SBML_DOT8SBML_DOT__peg_._831 and 1606__SBML_DOT8SBML_DOT__peg_._952 and 1606__SBML_DOT8SBML_DOT__peg_._953 and 1606__SBML_DOT8SBML_DOT__peg_._957 and 1606__SBML_DOT8SBML_DOT__peg_._958

158. aminopeptidase (rxn12637_c), EC 3.4.13.18
   H2O + gly-asp-L <-> Glycine + L-Aspartate  (cytosol)
   Genes: 1606__SBML_DOT8SBML_DOT__peg_._1126

159. Gly-Phe aminopeptidase (rxn12846_c), EC 3.4.11.2
   H2O + Gly-Phe <-> Glycine + L-Phenylalanine  (cytosol)
   Genes: 1606__SBML_DOT8SBML_DOT__peg_._1126

160. aminopeptidase (rxn12641_c), EC 3.4.13.18
   H2O + L-alanylglycine <-> Glycine + L-Alanine  (cytosol)
   Genes: 1606__SBML_DOT8SBML_DOT__peg_._1126

161. Gly-Try aminopeptidase (rxn12847_c), EC 3.4.11.2
   H2O + Gly-Tyr <-> Glycine + L-Tyrosine  (cytosol)
   Genes: 1606__SBML_DOT8SBML_DOT__peg_._1126

162. aminopeptidase (rxn12646_c), EC 3.4.13.18
   H2O + Gly-Gln <-> Glycine + L-Glutamine  (cytosol)
   Genes: 1606__SBML_DOT8SBML_DOT__peg_._1126

163. Gly-Cys aminopeptidase (rxn12844_c), EC 3.4.11.2
   H2O + Gly-Cys <-> Glycine + L-Cysteine  (cytosol)
   Genes: 1606__SBML_DOT8SBML_DOT__peg_._1126

164. methionyl aminopeptidase (rxn12634_c)
   H2O + gly-glu-L <-> L-Glutamate + Glycine  (cytosol)
   Genes: 1606__SBML_DOT8SBML_DOT__peg_._1126

165. 10-Formyltetrahydrofolate:L-glutamate ligase (ADP-forming) (rxn01210_c), EC 6.3.2.12, 6.3.2.17
   ATP + L-Glutamate + 10-Formyltetrahydrofolate -> ADP + Phosphate + H+ + 10-Formyl-THF-L-glutamate  (cytosol)
   Genes: 1606__SBML_DOT8SBML_DOT__peg_._1187 and 1606__SBML_DOT8SBML_DOT__peg_._1187

166. methionyl aminopeptidase (rxn12640_c)
   H2O + ala-L-glu-L <-> L-Glutamate + L-Alanine  (cytosol)
   Genes: 1606__SBML_DOT8SBML_DOT__peg_._1126

167. 4-Hydroxy-L-glutamate:2-oxoglutarate aminotransferase (rxn02339_c), EC 2.6.1.23
   2-Oxoglutarate + 4-Hydroxy-L-glutamate <-> L-Glutamate + 4-Hydroxy-2-oxoglutarate  (cytosol)
   Genes: 1606__SBML_DOT8SBML_DOT__peg_._641

168. ATP:L-glutamate 1-phosphotransferase (rxn00181_c), EC 2.7.2.13
   ATP + L-Glutamate + H+ <-> ADP + L-Glutamyl 1-phosphate  (cytosol)
   Genes: 1606__SBML_DOT8SBML_DOT__peg_._322

169. methionyl aminopeptidase (rxn12644_c)
   H2O + ala-L-Thr-L <-> L-Alanine + L-Threonine  (cytosol)
   Genes: 1606__SBML_DOT8SBML_DOT__peg_._1126

170. aminopeptidase (rxn12639_c), EC 3.4.13.18
   H2O + Ala-Gln <-> L-Alanine + L-Glutamine  (cytosol)
   Genes: 1606__SBML_DOT8SBML_DOT__peg_._1126

171. aminopeptidase (rxn12633_c), EC 3.4.13.18
   H2O + ala-L-asp-L <-> L-Alanine + L-Aspartate  (cytosol)
   Genes: 1606__SBML_DOT8SBML_DOT__peg_._1126

172. aminopeptidase (rxn12642_c), EC 3.4.13.18
   H2O + Ala-His <-> L-Alanine + L-Histidine  (cytosol)
   Genes: 1606__SBML_DOT8SBML_DOT__peg_._1126

173. methionyl aminopeptidase (rxn12636_c)
   H2O + H+ + met-L-ala-L <-> L-Alanine + L-Methionine  (cytosol)
   Genes: 1606__SBML_DOT8SBML_DOT__peg_._1126

174. aminopeptidase (rxn12635_c), EC 3.4.13.18
   H2O + Gly-Met <-> Glycine + L-Methionine  (cytosol)
   Genes: 1606__SBML_DOT8SBML_DOT__peg_._1126

175. Gly-Leu aminopeptidase (rxn12845_c), EC 3.4.11.2
   H2O + Gly-Leu <-> Glycine + L-Leucine  (cytosol)
   Genes: 1606__SBML_DOT8SBML_DOT__peg_._1126

176. Glycodeoxycholate amidohydrolase (rxn03094_c), EC 3.5.1.24
   H2O + Glycodeoxycholate <-> Glycine + Deoxycholate  (cytosol)
   Genes: 1606__SBML_DOT8SBML_DOT__peg_._1418 or 1606__SBML_DOT8SBML_DOT__peg_._525

177. methionyl aminopeptidase (rxn12645_c)
   H2O + gly-asn-L <-> Glycine + L-Asparagine  (cytosol)
   Genes: 1606__SBML_DOT8SBML_DOT__peg_._1126

178. Taurodeoxycholate amidohydrolase (rxn03095_c), EC 3.5.1.24
   H2O + Taurodeoxycholate <-> Taurine + Deoxycholate  (cytosol)
   Genes: 1606__SBML_DOT8SBML_DOT__peg_._1418 or 1606__SBML_DOT8SBML_DOT__peg_._525

179. thiazole phosphate synthesis (rxn09310_c)
   ATP + L-Tyrosine + L-Cysteine + 1-deoxy-D-xylulose5-phosphate -> H2O + CO2 + PPi + AMP + L-Alanine + 2 H+ + 4-Methyl-5--2-phosphoethyl-thiazole + 4-Hydroxy-benzylalcohol  (cytosol)
   Genes: 1606__SBML_DOT8SBML_DOT__peg_._285

180. ATP:D-ribose-5-phosphate 1-phosphotransferase (rxn00771_c), EC 2.7.1.18
   ATP + H+ + ribose-5-phosphate <-> ADP + Ribose 1,5-bisphosphate  (cytosol)
   Genes: 1606__SBML_DOT8SBML_DOT__peg_._450

181. isohexadecanoyl-phosphatidate cytidylyltransferase (rxn10225_c), EC 2.7.7.41
   CTP + 1,2-diisohexadecanoyl-sn-glycerol 3-phosphate <-> PPi + H+ + CDP-1,2-diisohexadecanoylglycerol  (cytosol)
   Genes: 1606__SBML_DOT8SBML_DOT__peg_._171

182. rxn03463 (rxn03463_c), EC 2.4.99.8
   CMP-N-acetylneuraminate + GT1a <-> CMP + H+ + GQ1  (cytosol)
   Genes: 1606__SBML_DOT8SBML_DOT__peg_._792

183. ATP:nucleoside-phosphate phosphotransferase (rxn05814_c), EC 2.7.4.4
   ATP + Nucleoside phosphate <-> ADP + NDP  (cytosol)
   Genes: 1606__SBML_DOT8SBML_DOT__peg_._205

184. myristoyl-lipoteichoic acid synthesis (n=24), unlinked, D-alanine substituted (rxn10317_c)
   24 ATP + 24 D-Alanine + Myristoyllipoteichoic acid (n=24), linked, unsubstituted -> 24 PPi + 24 AMP + 50 H+ + Myristoyllipoteichoic acid (n=24), linked, D-alanine substituted  (cytosol)
   Genes: 1606__SBML_DOT8SBML_DOT__peg_._220

185. CDP-diacylglycerol synthetase (n-C14:1) (rxn08308_c), EC 2.7.7.41
   CTP + 1,2-ditetradec-7-enoyl-sn-glycerol 3-phosphate <-> PPi + H+ + CDP-1,2-ditetradec-7-enoylglycerol  (cytosol)
   Genes: 1606__SBML_DOT8SBML_DOT__peg_._171

186. rxn03185 (rxn03185_c), EC 2.4.99.8
   CMP-N-acetylneuraminate + GD1a <-> CMP + H+ + GT1b  (cytosol)
   Genes: 1606__SBML_DOT8SBML_DOT__peg_._792

187. 2-Aryl-2-methylmalonate carboxy-lyase (rxn03509_c), EC 4.1.1.76
   H+ + 2-Aryl-2-methylmalonate <-> CO2 + 2-Arylpropionate  (cytosol)
   Genes: 1606__SBML_DOT8SBML_DOT__peg_._87

188. ATP:sedoheptulose 1-phosphotransferase (rxn02703_c), EC 2.7.1.3
   ATP + Volemulose <-> ADP + Sedoheptulose 1-phosphate  (cytosol)
   Genes: 1606__SBML_DOT8SBML_DOT__peg_._1264

189. reduced-riboflavin:NAD+ oxidoreductase (rxn08521_c), EC 1.5.1.30, 1.5.1.41
   NADH + 2 H+ + Riboflavin <-> NAD + Reduced riboflavin  (cytosol)
   Genes: 1606__SBML_DOT8SBML_DOT__peg_._789

190. NAD kinase (dTTP) (rxn10060_c), EC 2.7.1.23
   NAD + TTP <-> NADP + H+ + dTDP  (cytosol)
   Genes: 1606__SBML_DOT8SBML_DOT__peg_._665

191. methionyl aminopeptidase (rxn12638_c)
   H2O + gly-pro-L -> Glycine + L-Proline  (cytosol)
   Genes: 1606__SBML_DOT8SBML_DOT__peg_._1126

192. isotetradecanoyl-phosphatidate cytidylyltransferase (rxn10222_c), EC 2.7.7.41
   CTP + 1,2-diisotetradecanoyl-sn-glycerol 3-phosphate <-> PPi + H+ + CDP-1,2-diisotetradecanoylglycerol  (cytosol)
   Genes: 1606__SBML_DOT8SBML_DOT__peg_._171

193. lactate oxidation (rxn08792_c), EC 1.1.2.3
   L-Lactate + Ubiquinone-8 -> Pyruvate + Ubiquinol-8  (cytosol)
   Genes: 1606__SBML_DOT8SBML_DOT__peg_._1538

194. Biuret amidohydrolase (rxn03848_c), EC 3.5.1.84
   H2O + H+ + Biuret <-> CO2 + NH3 + Urea  (cytosol)
   Genes: 1606__SBML_DOT8SBML_DOT__peg_._543 or 1606__SBML_DOT8SBML_DOT__peg_._751

195. isopentadecanoyl-lipoteichoic acid synthesis (n=24), unlinked, D-alanine substituted (rxn10322_c)
   24 ATP + 24 D-Alanine + Isopentadecanoyllipoteichoic acid (n=24), linked, unsubstituted -> 24 PPi + 24 AMP + 48 H+ + Isopentadecanoyllipoteichoic acid (n=24), linked, D-alanine substituted  (cytosol)
   Genes: 1606__SBML_DOT8SBML_DOT__peg_._220

196. 14-methyl-trans-pentadec-2-enoyl-ACP:NAD+ oxidoreductase (A-specific) (rxn05450_c), EC 1.3.1.0
   NADH + H+ + 14-methyl-trans-pentadec-2-enoyl-ACP -> NAD + 14-methyl-pentadecanoyl-ACP  (cytosol)
   Genes: 1606__SBML_DOT8SBML_DOT__peg_._693

197. Undecaprenyl-diphospho-N-acetylmuramoyl-(N-acetylglucosamine)- (rxn03406_c), EC 6.3.1.2
   ATP + NH3 + Undecaprenyl-diphospho-N-acetylmuramoyl-(N-acetylglucosamine)-L-alanyl-D-glutamyl-L-lysyl-D-alanyl-D-alanine -> ADP + Phosphate + H+ + Undecaprenyl-diphospho-N-acetylmuramoyl-(N-acetylglucosamine)-L-alanyl-D-glutaminyl-L-lysyl-D-alanyl-D-alanine  (cytosol)
   Genes: 1606__SBML_DOT8SBML_DOT__peg_._206

198. 10-methyl-trans-undec-2-enoyl-ACP:NAD+ oxidoreductase (A-specific) (rxn05448_c), EC 1.3.1.0
   NADH + H+ + 10-methyl-trans-undec-2-enoyl-ACP -> NAD + 10-methyl-undecanoyl-ACP  (cytosol)
   Genes: 1606__SBML_DOT8SBML_DOT__peg_._693

199. 10-methyl-undecanoyl-ACP:malonyl-[acyl-carrier-protein] C-acyltransferase (decarboxylating) (rxn05425_c), EC 2.3.1.0
   Malonyl-acyl-carrierprotein- + 10-methyl-undecanoyl-ACP -> CO2 + ACP + 12-methyl-3-oxo-tridecanoyl-ACP  (cytosol)
   Genes: (1606__SBML_DOT8SBML_DOT__peg_._1353 or 1606__SBML_DOT8SBML_DOT__peg_._683) and 1606__SBML_DOT8SBML_DOT__peg_._687

200. 6-methyl-trans-hept-2-enoyl-ACP:NAD+ oxidoreductase (A-specific) (rxn05446_c), EC 1.3.1.0
   NADH + H+ + 6-methyl-trans-hept-2-enoyl-ACP -> NAD + 6-methyl-heptanoyl-ACP  (cytosol)
   Genes: 1606__SBML_DOT8SBML_DOT__peg_._693

201. 6-methyl-heptanoyl-ACP:malonyl-[acyl-carrier-protein] C-acyltransferase (decarboxylating) (rxn05417_c), EC 2.3.1.0
   Malonyl-acyl-carrierprotein- + 6-methyl-heptanoyl-ACP -> CO2 + ACP + 8-methyl-3-oxo-nonanoyl-ACP  (cytosol)
   Genes: (1606__SBML_DOT8SBML_DOT__peg_._1353 or 1606__SBML_DOT8SBML_DOT__peg_._683) and 1606__SBML_DOT8SBML_DOT__peg_._687

202. guanylate kinase (GMP:dATP) (rxn09562_c)
   H+ + dATP + GMP <-> GDP + dADP  (cytosol)
   Genes: 1606__SBML_DOT8SBML_DOT__peg_._205

203. RNA transcription (rxn13784_c)
   -> RNA transcription  (cytosol)
   Genes: 1606__SBML_DOT8SBML_DOT__peg_._1015 and 1606__SBML_DOT8SBML_DOT__peg_._1016 and 1606__SBML_DOT8SBML_DOT__peg_._154 and 1606__SBML_DOT8SBML_DOT__peg_._189 and 1606__SBML_DOT8SBML_DOT__peg_._733 and 1606__SBML_DOT8SBML_DOT__peg_._734 and 1606__SBML_DOT8SBML_DOT__peg_._849 and 1606__SBML_DOT8SBML_DOT__peg_._950 and 1606__SBML_DOT8SBML_DOT__peg_._984

204. Lysophospholipase L1 (2-acylglycerophosphotidate, n-C14:1) (periplasm) (rxn08798_c), EC 3.1.1.5
   H2O + 1-tetradec-7-enoyl-sn-glycerol 3-phosphate -> 2 H+ + Glycerol-3-phosphate + tetradecenoate  (cytosol)
   Genes: 1606__SBML_DOT8SBML_DOT__peg_._655

205. CDP-diacylglycerol synthetase (n-C12:0) (rxn08306_c), EC 2.7.7.41
   CTP + 1,2-didodecanoyl-sn-glycerol 3-phosphate <-> PPi + H+ + CDP-1,2-didodecanoylglycerol  (cytosol)
   Genes: 1606__SBML_DOT8SBML_DOT__peg_._171

206. alpha-D-Hexose 1-phosphate 1,6-phosphomutase (rxn02379_c), EC 5.4.2.2
   alpha-D-Hexose 1-phosphate <-> alpha-D-Hexose 6-phosphate  (cytosol)
   Genes: 1606__SBML_DOT8SBML_DOT__peg_._561

207. isotetradecanoyl-lipoteichoic acid synthesis (n=24), unlinked, D-alanine substituted (rxn10321_c)
   24 ATP + 24 D-Alanine + Isotetradecanoyllipoteichoic acid (n=24), linked, unsubstituted -> 24 PPi + 24 AMP + 48 H+ + Isotetradecanoyllipoteichoic acid (n=24), linked, D-alanine substituted  (cytosol)
   Genes: 1606__SBML_DOT8SBML_DOT__peg_._220

208. aminopeptidase (rxn12643_c), EC 3.4.13.18
   H2O + Ala-Leu -> L-Alanine + L-Leucine  (cytosol)
   Genes: 1606__SBML_DOT8SBML_DOT__peg_._1126

209. Protein biosynthesis (rxn13782_c)
   -> Protein biosynthesis  (cytosol)
   Genes: (1606__SBML_DOT8SBML_DOT__peg_._1338 or 1606__SBML_DOT8SBML_DOT__peg_._215) and 1606__SBML_DOT8SBML_DOT__peg_._1000 and 1606__SBML_DOT8SBML_DOT__peg_._1001 and 1606__SBML_DOT8SBML_DOT__peg_._1002 and 1606__SBML_DOT8SBML_DOT__peg_._1003 and 1606__SBML_DOT8SBML_DOT__peg_._1004 and 1606__SBML_DOT8SBML_DOT__peg_._1005 and 1606__SBML_DOT8SBML_DOT__peg_._1006 and 1606__SBML_DOT8SBML_DOT__peg_._1007 and 1606__SBML_DOT8SBML_DOT__peg_._1008 and 1606__SBML_DOT8SBML_DOT__peg_._1009 and 1606__SBML_DOT8SBML_DOT__peg_._1010 and 1606__SBML_DOT8SBML_DOT__peg_._1012 and 1606__SBML_DOT8SBML_DOT__peg_._1013 and 1606__SBML_DOT8SBML_DOT__peg_._1104 and 1606__SBML_DOT8SBML_DOT__peg_._1182 and 1606__SBML_DOT8SBML_DOT__peg_._1186 and 1606__SBML_DOT8SBML_DOT__peg_._1260 and 1606__SBML_DOT8SBML_DOT__peg_._1281 and 1606__SBML_DOT8SBML_DOT__peg_._1299 and 1606__SBML_DOT8SBML_DOT__peg_._1331 and 1606__SBML_DOT8SBML_DOT__peg_._1332 and 1606__SBML_DOT8SBML_DOT__peg_._1342 and 1606__SBML_DOT8SBML_DOT__peg_._1343 and 1606__SBML_DOT8SBML_DOT__peg_._1419 and 1606__SBML_DOT8SBML_DOT__peg_._1420 and 1606__SBML_DOT8SBML_DOT__peg_._180 and 1606__SBML_DOT8SBML_DOT__peg_._184 and 1606__SBML_DOT8SBML_DOT__peg_._195 and 1606__SBML_DOT8SBML_DOT__peg_._2 and 1606__SBML_DOT8SBML_DOT__peg_._201 and 1606__SBML_DOT8SBML_DOT__peg_._238 and 1606__SBML_DOT8SBML_DOT__peg_._247 and 1606__SBML_DOT8SBML_DOT__peg_._248 and 1606__SBML_DOT8SBML_DOT__peg_._250 and 1606__SBML_DOT8SBML_DOT__peg_._271 and 1606__SBML_DOT8SBML_DOT__peg_._289 and 1606__SBML_DOT8SBML_DOT__peg_._329 and 1606__SBML_DOT8SBML_DOT__peg_._330 and 1606__SBML_DOT8SBML_DOT__peg_._38 and 1606__SBML_DOT8SBML_DOT__peg_._4 and 1606__SBML_DOT8SBML_DOT__peg_._402 and 1606__SBML_DOT8SBML_DOT__peg_._518 and 1606__SBML_DOT8SBML_DOT__peg_._519 and 1606__SBML_DOT8SBML_DOT__peg_._520 and 1606__SBML_DOT8SBML_DOT__peg_._588 and 1606__SBML_DOT8SBML_DOT__peg_._610 and 1606__SBML_DOT8SBML_DOT__peg_._654 and 1606__SBML_DOT8SBML_DOT__peg_._698 and 1606__SBML_DOT8SBML_DOT__peg_._764 and 1606__SBML_DOT8SBML_DOT__peg_._765 and 1606__SBML_DOT8SBML_DOT__peg_._782 and 1606__SBML_DOT8SBML_DOT__peg_._784 and 1606__SBML_DOT8SBML_DOT__peg_._802 and 1606__SBML_DOT8SBML_DOT__peg_._844 and 1606__SBML_DOT8SBML_DOT__peg_._845 and 1606__SBML_DOT8SBML_DOT__peg_._940 and 1606__SBML_DOT8SBML_DOT__peg_._945 and 1606__SBML_DOT8SBML_DOT__peg_._977 and 1606__SBML_DOT8SBML_DOT__peg_._978 and 1606__SBML_DOT8SBML_DOT__peg_._983 and 1606__SBML_DOT8SBML_DOT__peg_._985 and 1606__SBML_DOT8SBML_DOT__peg_._986 and 1606__SBML_DOT8SBML_DOT__peg_._987 and 1606__SBML_DOT8SBML_DOT__peg_._991 and 1606__SBML_DOT8SBML_DOT__peg_._992 and 1606__SBML_DOT8SBML_DOT__peg_._993 and 1606__SBML_DOT8SBML_DOT__peg_._994 and 1606__SBML_DOT8SBML_DOT__peg_._995 and 1606__SBML_DOT8SBML_DOT__peg_._996 and 1606__SBML_DOT8SBML_DOT__peg_._997 and 1606__SBML_DOT8SBML_DOT__peg_._998 and 1606__SBML_DOT8SBML_DOT__peg_._999

210. CDP-diacylglycerol synthetase (n-C16:1) (rxn08310_c), EC 2.7.7.41
   CTP + 1,2-dihexadec-9-enoyl-sn-glycerol 3-phosphate <-> PPi + H+ + CDP-1,2-dihexadec-9-enoylglycerol  (cytosol)
   Genes: 1606__SBML_DOT8SBML_DOT__peg_._171

211. anteisopentadecanoyl-phosphatidate cytidylyltransferase (rxn10224_c), EC 2.7.7.41
   CTP + 1,2-dianteisopentadecanoyl-sn-glycerol 3-phosphate <-> PPi + H+ + CDP-1,2-dianteisopentadecanoylglycerol  (cytosol)
   Genes: 1606__SBML_DOT8SBML_DOT__peg_._171

212. Lysophospholipase L2 (2-acylglycerophosphoglycerol, n-C14:1) (rxn08847_c), EC 3.1.1.5
   H2O + 2-Acyl-sn-glycero-3-phosphoglycerol tetradec-7-enoyl -> H+ + Glycerophosphoglycerol + tetradecenoate  (cytosol)
   Genes: 1606__SBML_DOT8SBML_DOT__peg_._655

213. palmitoyl-lipoteichoic acid synthesis (n=24), unlinked, D-alanine substituted (rxn10316_c)
   24 ATP + 24 D-Alanine + Palmitoyllipoteichoic acid (n=24), linked, unsubstituted -> 24 PPi + 24 AMP + 48 H+ + Palmitoyllipoteichoic acid (n=24), linked, D-alanine substituted  (cytosol)
   Genes: 1606__SBML_DOT8SBML_DOT__peg_._220

214. isohexadecanoyl-lipoteichoic acid synthesis (n=24), unlinked, D-alanine substituted (rxn10324_c)
   24 ATP + 24 D-Alanine + Isohexadecanoyllipoteichoic acid (n=24), linked, unsubstituted -> 24 PPi + 24 AMP + 48 H+ + Isohexadecanoyllipoteichoic acid (n=24), linked, D-alanine substituted  (cytosol)
   Genes: 1606__SBML_DOT8SBML_DOT__peg_._220

215. UDPglucosamine 4-epimerase (rxn02737_c), EC 5.1.3.16
   UDP-glucosamine <-> UDP-galactosamine  (cytosol)
   Genes: 1606__SBML_DOT8SBML_DOT__peg_._59 or 1606__SBML_DOT8SBML_DOT__peg_._637 or 1606__SBML_DOT8SBML_DOT__peg_._77 or 1606__SBML_DOT8SBML_DOT__peg_._79 or 1606__SBML_DOT8SBML_DOT__peg_._968

216. Arbutin 6-phosphate glucohydrolase (rxn08025_c), EC 3.2.1.86
   H2O + Arbutin-6P <-> D-glucose-6-phosphate + Quinol  (cytosol)
   Genes: 1606__SBML_DOT8SBML_DOT__peg_._15

217. D-glucose-6-phosphate aldose-ketose-isomerase (rxn00558_c), EC 5.3.1.9
   D-glucose-6-phosphate <-> D-fructose-6-phosphate  (cytosol)
   Genes: 1606__SBML_DOT8SBML_DOT__peg_._1231

218. ITP:D-fructose-6-phosphate 1-phosphotransferase (rxn00557_c), EC 2.7.1.11
   ITP + D-fructose-6-phosphate <-> H+ + IDP + D-fructose-1,6-bisphosphate  (cytosol)
   Genes: 1606__SBML_DOT8SBML_DOT__peg_._274 or 1606__SBML_DOT8SBML_DOT__peg_._390

219. UTP:D-fructose-6-phosphate 1-phosphotransferase (rxn00556_c), EC 2.7.1.11
   UTP + D-fructose-6-phosphate <-> UDP + H+ + D-fructose-1,6-bisphosphate  (cytosol)
   Genes: 1606__SBML_DOT8SBML_DOT__peg_._274 or 1606__SBML_DOT8SBML_DOT__peg_._390

220. ADP:D-fructose-6-phosphate 1-phosphotransferase (rxn04043_c), EC 2.7.1.146
   ADP + D-fructose-6-phosphate <-> AMP + 2 H+ + D-fructose-1,6-bisphosphate  (cytosol)
   Genes: 1606__SBML_DOT8SBML_DOT__peg_._1239 or 1606__SBML_DOT8SBML_DOT__peg_._620

221. CTP:D-fructose-6-phosphate 1-phosphotransferase (rxn00554_c), EC 2.7.1.11
   CTP + D-fructose-6-phosphate <-> H+ + CDP + D-fructose-1,6-bisphosphate  (cytosol)
   Genes: 1606__SBML_DOT8SBML_DOT__peg_._274 or 1606__SBML_DOT8SBML_DOT__peg_._390

222. ATP:D-fructose 6-phosphotransferase (rxn00547_c), EC 2.7.1.1, 2.7.1.4
   ATP + D-Fructose <-> ADP + H+ + D-fructose-6-phosphate  (cytosol)
   Genes: 1606__SBML_DOT8SBML_DOT__peg_._411

223. D-mannose-6-phosphate aldose-ketose-isomerase (rxn00559_c), EC 5.3.1.8
   D-mannose-6-phosphate <-> D-fructose-6-phosphate  (cytosol)
   Genes: 1606__SBML_DOT8SBML_DOT__peg_._712

224. O-Acylcarnitine acylhydrolase (rxn06062_c), EC 3.1.1.28
   H2O + O-Acylcarnitine <-> Carboxylic acid + H+ + Carnitine  (cytosol)
   Genes: 1606__SBML_DOT8SBML_DOT__peg_._913

225. rxn07056 (rxn07056_c), EC 3.5.1.1, 3.5.1.12, 3.5.1.19
   H2O + Amide <-> NH3 + Carboxylic acid  (cytosol)
   Genes: 1606__SBML_DOT8SBML_DOT__peg_._853

226. 6-phospho-beta-glucosidase (rxn09992_c)
   H2O + Salicin-6P -> D-glucose-6-phosphate + Saligenin  (cytosol)
   Genes: 1606__SBML_DOT8SBML_DOT__peg_._15

227. 3-Oxooctodecanoyl-ACP:malonyl-[acyl-carrier-protein] C-acyltransferase (decarboxylating) (rxn05460_c), EC 2.3.1.0
   hexadecanoyl-acp + Malonyl-acyl-carrierprotein- -> CO2 + ACP + 3-Oxooctodecanoyl-ACP  (cytosol)
   Genes: (1606__SBML_DOT8SBML_DOT__peg_._1353 or 1606__SBML_DOT8SBML_DOT__peg_._683) and 1606__SBML_DOT8SBML_DOT__peg_._687

228. rxn04132 (rxn04132_c)
   H2O + 5-Hydroxyisourate -> CO2 + H+ + (R)-Allantoin  (cytosol)

229. anteisopentadecanoyl-lipoteichoic acid synthesis (n=24), unlinked, D-alanine substituted (rxn10323_c)
   24 ATP + 24 D-Alanine + Anteisopentadecanoyllipoteichoic acid (n=24), linked, unsubstituted -> 24 PPi + 24 AMP + 47 H+ + Anteisopentadecanoyllipoteichoic acid (n=24), linked, D-alanine substituted  (cytosol)
   Genes: 1606__SBML_DOT8SBML_DOT__peg_._220

230. Lysophospholipase L2 (2-acylglycerophosphoethanolamine, n-C14:1) (rxn08840_c), EC 3.1.1.5
   H2O + 2-Acyl-sn-glycero-3-phosphoethanolamine tetradec-7-enoyl -> H+ + Glycerophosphoethanolamine + tetradecenoate  (cytosol)
   Genes: 1606__SBML_DOT8SBML_DOT__peg_._655

231. ATP:protein-L-histidine N(pi)-phosphotransferase (rxn06197_c), EC 2.7.13.1
   ATP + Protein histidine <-> ADP + H+ + Protein N-pros-phosphohistidine  (cytosol)
   Genes: 1606__SBML_DOT8SBML_DOT__peg_._1407 or 1606__SBML_DOT8SBML_DOT__peg_._1431 or 1606__SBML_DOT8SBML_DOT__peg_._948

232. CDP-diacylglycerol synthetase (n-C18:1) (rxn08312_c), EC 2.7.7.41
   CTP + 1,2-dioctadec-11-enoyl-sn-glycerol 3-phosphate <-> PPi + H+ + CDP-1,2-dioctadec-11-enoylglycerol  (cytosol)
   Genes: 1606__SBML_DOT8SBML_DOT__peg_._171

233. rxn06750 (rxn06750_c), EC 2.4.99.8
   CMP-N-acetylneuraminate + GM2 <-> CMP + H+ + GD2  (cytosol)
   Genes: 1606__SBML_DOT8SBML_DOT__peg_._792

234. malonate carboxy-lyase (biotin-independent/biotin-dependent) (rxn12206_c), EC 4.1.1.88, 4.1.1.89
   H+ + Malonate -> CO2 + Acetate  (cytosol)
   Genes: (1606__SBML_DOT8SBML_DOT__peg_._1319 or 1606__SBML_DOT8SBML_DOT__peg_._508) and 1606__SBML_DOT8SBML_DOT__peg_._506 and 1606__SBML_DOT8SBML_DOT__peg_._506 and 1606__SBML_DOT8SBML_DOT__peg_._507

235. CDP-diacylglycerol synthetase (n-C16:0) (rxn08309_c), EC 2.7.7.41
   CTP + 1,2-dihexadecanoyl-sn-glycerol 3-phosphate <-> PPi + H+ + CDP-1,2-dihexadecanoylglycerol  (cytosol)
   Genes: 1606__SBML_DOT8SBML_DOT__peg_._171

236. 4-methyl-trans-pent-2-enoyl-ACP:NAD+ oxidoreductase (A-specific) (rxn05445_c), EC 1.3.1.0
   NADH + H+ + 4-methyl-trans-pent-2-enoyl-ACP -> NAD + 4-methyl-pentanoyl-ACP  (cytosol)
   Genes: 1606__SBML_DOT8SBML_DOT__peg_._693

237. 4-methyl-pentanoyl-ACP:malonyl-[acyl-carrier-protein] C-acyltransferase (decarboxylating) (rxn05413_c), EC 2.3.1.0
   Malonyl-acyl-carrierprotein- + 4-methyl-pentanoyl-ACP -> CO2 + ACP + 6-methyl-3-oxo-heptanoyl-ACP  (cytosol)
   Genes: (1606__SBML_DOT8SBML_DOT__peg_._1353 or 1606__SBML_DOT8SBML_DOT__peg_._683) and 1606__SBML_DOT8SBML_DOT__peg_._687

238. 2-oxo-acid carboxy-lyase (aldehyde-forming) (rxn05882_c), EC 4.1.1.1
   H+ + 2-Oxo acid <-> CO2 + RCHO  (cytosol)
   Genes: 1606__SBML_DOT8SBML_DOT__peg_._14

239. 12-methyl-trans-tridec-2-enoyl-ACP:NAD+ oxidoreductase (A-specific) (rxn05449_c), EC 1.3.1.0
   NADH + H+ + 12-methyl-trans-tridec-2-enoyl-ACP -> NAD + 12-methyl-tridecanoyl-ACP  (cytosol)
   Genes: 1606__SBML_DOT8SBML_DOT__peg_._693

240. 12-methyl-tridecanoyl-ACP:malonyl-[acyl-carrier-protein] C-acyltransferase (decarboxylating) (rxn05429_c), EC 2.3.1.0
   Malonyl-acyl-carrierprotein- + 12-methyl-tridecanoyl-ACP -> CO2 + ACP + 14-methyl-3-oxo-pentadecanoyl-ACP  (cytosol)
   Genes: (1606__SBML_DOT8SBML_DOT__peg_._1353 or 1606__SBML_DOT8SBML_DOT__peg_._683) and 1606__SBML_DOT8SBML_DOT__peg_._687

241. [Protein]-L-serine epimerase (rxn06870_c), EC 5.1.1.16
   Protein serine <-> [Protein]-D-serine  (cytosol)
   Genes: 1606__SBML_DOT8SBML_DOT__peg_._1024

242. ADP:D-ribose-5-phosphate adenylyltransferase (rxn00773_c), EC 2.7.7.35
   ADP + ribose-5-phosphate <-> Phosphate + ADPribose  (cytosol)
   Genes: 1606__SBML_DOT8SBML_DOT__peg_._1443 or 1606__SBML_DOT8SBML_DOT__peg_._901

243. CMP-N-acetylneuraminate:alpha-N-acetylneuraminyl-2,3-beta-D-galactoside alpha-2,8-N-acetylneuraminyltransferase (rxn06728_c), EC 2.4.99.8
   CMP-N-acetylneuraminate + alpha-N-Acetylneuraminyl-2,3-beta-D-galactosyl-R <-> CMP + H+ + alpha-N-Acetylneuraminyl-2,8-alpha-N-acetylneuraminyl-2,3-beta-D- galactosyl-R  (cytosol)
   Genes: 1606__SBML_DOT8SBML_DOT__peg_._792

244. Lysophospholipase L1 (2-acylglycerophosphoethanolamine, n-C18:0) (periplasm) (rxn08808_c), EC 3.1.1.5
   H2O + H+ + L-2-Lysophosphatidylethanolamine -> Glycerophosphoethanolamine + ocdca  (cytosol)
   Genes: 1606__SBML_DOT8SBML_DOT__peg_._655

245. S-Methyl-3-phospho-1-thio-D-glycerate phosphohydrolase (rxn03002_c), EC 3.1.3.14
   H2O + S-Methyl-3-phospho-1-thio-D-glycerate <-> Phosphate + H+ + S-Methyl-1-thio-D-glycerate  (cytosol)
   Genes: 1606__SBML_DOT8SBML_DOT__peg_._639

246. Lysolecithin 2,3-acylmutase (rxn02391_c), EC 5.4.1.1
   3-Lysolecithin <-> 2-Lysolecithin  (cytosol)
   Genes: 1606__SBML_DOT8SBML_DOT__peg_._1222 or 1606__SBML_DOT8SBML_DOT__peg_._433

247. isopentadecanoyl-phosphatidate cytidylyltransferase (rxn10223_c), EC 2.7.7.41
   CTP + 1,2-diisopentadecanoyl-sn-glycerol 3-phosphate <-> PPi + H+ + CDP-1,2-diisopentadecanoylglycerol  (cytosol)
   Genes: 1606__SBML_DOT8SBML_DOT__peg_._171

248. Dihydrolipoamide:NAD+ oxidoreductase (rxn01241_c), EC 1.8.1.4
   NAD + Dihydrolipoamide <-> NADH + H+ + Lipoamide  (cytosol)
   Genes: 1606__SBML_DOT8SBML_DOT__peg_._176

249. Lysophospholipase L2 (2-acylglycerophosphotidate, n-C14:1) (rxn08819_c), EC 3.1.1.5
   H2O + 2-tetradec-7-enoyl-sn-glycerol 3-phosphate -> 2 H+ + Glycerol-3-phosphate + tetradecenoate  (cytosol)
   Genes: 1606__SBML_DOT8SBML_DOT__peg_._655

250. 6-phospho-beta-D-glucosyl-(1->4)-D-glucose 6-phosphoglucohydrolase (rxn00608_c), EC 3.2.1.86
   H2O + cellobiose 6-phoshate -> D-Glucose + D-glucose-6-phosphate  (cytosol)
   Genes: 1606__SBML_DOT8SBML_DOT__peg_._15 or 1606__SBML_DOT8SBML_DOT__peg_._15

251. D-glucose aldose-ketose-isomerase (rxn00223_c), EC 5.3.1.5
   D-Glucose <-> D-Fructose  (cytosol)
   Genes: 1606__SBML_DOT8SBML_DOT__peg_._1231

252. 8-methyl-trans-non-2-enoyl-ACP:NAD+ oxidoreductase (A-specific) (rxn05447_c), EC 1.3.1.0
   NADH + H+ + 8-methyl-trans-non-2-enoyl-ACP -> NAD + 8-methyl-nonanoyl-ACP  (cytosol)
   Genes: 1606__SBML_DOT8SBML_DOT__peg_._693

253. 8-methyl-nonanoyl-ACP:malonyl-[acyl-carrier-protein] C-acyltransferase (decarboxylating) (rxn05421_c), EC 2.3.1.0
   Malonyl-acyl-carrierprotein- + 8-methyl-nonanoyl-ACP -> CO2 + ACP + 10-methyl-3-oxo-undecanoyl-ACP  (cytosol)
   Genes: (1606__SBML_DOT8SBML_DOT__peg_._1353 or 1606__SBML_DOT8SBML_DOT__peg_._683) and 1606__SBML_DOT8SBML_DOT__peg_._687

254. Undecaprenyl-diphospho-N-acetylmuramoyl-(N-acetylglucosamine)- (rxn03409_c), EC 6.3.1.2
   ATP + NH3 + Undecaprenyl-diphospho-N-acetylmuramoyl--N-acetylglucosamine-L-ala-D-glu-meso-2-6-diaminopimeloyl-D-ala-D-ala -> ADP + Phosphate + H+ + Undecaprenyl-diphospho-N-acetylmuramoyl-(N-acetylglucosamine)-L-alanyl-D-glutaminyl-meso-2,6-diaminopimeloyl-D-alanyl-D-alanine  (cytosol)
   Genes: 1606__SBML_DOT8SBML_DOT__peg_._206

255. adenylate kinase (Inorganic triphosphate) (rxn10052_c)
   AMP + Triphosphate <-> ADP + PPi  (cytosol)
   Genes: 1606__SBML_DOT8SBML_DOT__peg_._989

256. rxn04133 (rxn04133_c)
   H2O + 5-Hydroxyisourate -> CO2 + H+ + Allantoin  (cytosol)

257. hydrogen peroxide reductase (thioredoxin) (rxn09296_c), EC 1.11.1.-
   H2O2 + trdrd -> 2 H2O + trdox  (cytosol)
   Genes: Thioredoxin

258. trans-Octodec-2-enoyl-ACP:NAD+ oxidoreductase (A-specific) (rxn05464_c), EC 1.3.1.0
   NADH + H+ + trans-Octodec-2-enoyl-ACP -> NAD + Octodecanoyl-ACP  (cytosol)
   Genes: 1606__SBML_DOT8SBML_DOT__peg_._693

259. rxn06759 (rxn06759_c), EC 2.4.99.8
   CMP-N-acetylneuraminate + GM1 <-> CMP + H+ + GD1b  (cytosol)
   Genes: 1606__SBML_DOT8SBML_DOT__peg_._792

260. CDP-diacylglycerol synthetase (n-C14:0) (rxn08307_c), EC 2.7.7.41
   CTP + 1,2-ditetradecanoyl-sn-glycerol 3-phosphate <-> PPi + H+ + CDP-1,2-ditetradecanoylglycerol  (cytosol)
   Genes: 1606__SBML_DOT8SBML_DOT__peg_._171

261. 2-dehydropantoate formaldehyde-lyase (3-methyl-2-oxobutanoate-forming) (rxn00905_c), EC 2.1.2.11, 4.1.2.12
   2-Dehydropantoate <-> Formaldehyde + 3-Methyl-2-oxobutanoate  (cytosol)
   Genes: 1606__SBML_DOT8SBML_DOT__peg_._356

262. Squalene epoxidase, endoplasmic reticular (NAD) (rxn13399_c)
   H2O + NAD + Squalene 2,3-oxide -> NADH + O2 + H+ + Supraene  (cytosol)

263. trans-hexaprenyltranstransferase (rxn03891_c), EC 2.5.1.-, 2.5.1.30
   Isopentenyldiphosphate + all-trans-Hexaprenyl diphosphate -> PPi + H+ + all-trans-Heptaprenyl diphosphate  (cytosol)

264. rxn12008 (rxn12008_c), EC 2.5.1.-
   Isopentenyldiphosphate + all-trans-Heptaprenyl diphosphate -> PPi + H+ + Farnesylfarnesylgeraniol  (cytosol)

265. 2-octaprenyl-6-methoxyphenol hydroxylase (rxn12224_c)
   O2 + 2-Octaprenyl-6-methoxyphenol -> H2O + 2-Octaprenyl-6-methoxy-1,4-benzoquinone  (cytosol)

266. 2-octaprenylphenol hydroxylase (rxn12225_c)
   O2 + 2 2-Octaprenylphenol -> 2 2-Octaprenyl-6-hydroxyphenol  (cytosol)

267. cob(II)yrinic acid a,c-diamide reductase (rxn10482_c)
   NAD + H+ + 2 Cob(I)yrinate diamide -> NADH + 2 Cob(II)yrinate diamide  (cytosol)

268. CDP-glycerol:poly(glycerophosphate) glycerophosphotransferase (rxn10192_c), EC 2.7.8.12
   45 CDPglycerol + N-Acetyl-beta-D-mannosaminyl-1,4-N-acetyl-D- glucosaminyldiphosphoundecaprenol -> 45 CMP + 45 H+ + Prenol-45n teichoic acid  (cytosol)

269. D-alanine-poly(phosphoribitol) ligase (rxn10191_c), EC 6.1.1.13
   45 ATP + 45 D-Alanine + Prenol-45n teichoic acid -> 45 PPi + 45 AMP + 90 H+ + Prenol-45n teichoic acid-alanine substituted  (cytosol)
   Genes: 1606__SBML_DOT8SBML_DOT__peg_._220 and 1606__SBML_DOT8SBML_DOT__peg_._222 and 1606__SBML_DOT8SBML_DOT__peg_._223

270. Poly(glycerol-phosphate) alpha-glucosyltransferase (rxn10193_c), EC 2.4.1.52
   45 UDP-glucose + Prenol-45n teichoic acid -> 45 UDP + Prenol-45n teichoic acid-glucose substituted  (cytosol)

271. TECA4S (rxn10197_c)
   H2O + 30 UDP-glucose + 30 UDP-N-acetyl-D-galactosamine -> 30 UDP + 30 H+ + 30 UMP + tcam  (cytosol)

272. biotin-carboxyl-carrier-protein:carbon-dioxide ligase (ADP-forming) (rxn06672_c), EC 6.3.4.14
   ATP + H2CO3 + Holo-[carboxylase] <-> ADP + Phosphate + H+ + Carboxybiotin-carboxyl-carrier protein  (cytosol)
   Genes: 1606__SBML_DOT8SBML_DOT__peg_._100 and 1606__SBML_DOT8SBML_DOT__peg_._688 and 1606__SBML_DOT8SBML_DOT__peg_._690

273. Acetyl-CoA:carbon-dioxide ligase (ADP-forming) (rxn06673_c), EC 6.4.1.2
   Acetyl-CoA + Carboxybiotin-carboxyl-carrier protein -> Malonyl-CoA + Holo-[carboxylase]  (cytosol)
   Genes: 1606__SBML_DOT8SBML_DOT__peg_._691 and 1606__SBML_DOT8SBML_DOT__peg_._692

274. L-Lactate dehydrogenase (menaquinone) (rxn08793_c), EC 1.1.2.3
   L-Lactate + Menaquinone 8 -> Pyruvate + Menaquinol 8  (cytosol)
   Genes: 1606__SBML_DOT8SBML_DOT__peg_._1538

275. precorrin-5 C1-methyltransferase (rxn04049_c), EC 2.1.1.-
   S-Adenosyl-homocysteine + H+ + Acetaldehyde + Cobalt-precorrin 6 -> H2O + S-Adenosyl-L-methionine + Cobalt-precorrin 5  (cytosol)

276. S-adenosylmethione:2-demethylmenaquinone methyltransferase (rxn10094_c)
   S-Adenosyl-L-methionine + 2-Demethylmenaquinone 8 -> S-Adenosyl-homocysteine + H+ + Menaquinone 8  (cytosol)

277. precorrin-6Y C5,15-methyltransferase (decarboxylating) (rxn04051_c), EC 2.1.1.132
   CO2 + 2 S-Adenosyl-homocysteine + H+ + Cobalt-precorrin 8 -> 2 S-Adenosyl-L-methionine + Cobalt-precorrin 6B  (cytosol)

278. S-adenosylmethione:2-demthylmenaquinone methyltransferase (menaquinone 7) (rxn13661_c)
   S-Adenosyl-homocysteine + H+ + Menaquinone 7 -> S-Adenosyl-L-methionine + 2dmmq7  (cytosol)

279. 1,4-dihydroxy-2-naphthoate octaprenyltransferase (rxn05267_c)
   NADH + CO2 + PPi + H+ + 2dmmq7 -> NAD + 1-4-Dihydroxy-2-naphthoate + all-trans-Heptaprenyl diphosphate  (cytosol)

280. Cobalt-precorrin-2 C(20)-methyltransferase (rxn04046_c), EC 2.1.1.151
   S-Adenosyl-homocysteine + Cobalt-precorrin 3 -> S-Adenosyl-L-methionine + 2 H+ + Cobalt-precorrin 2  (cytosol)